One subsystem of Path2Models BMID000000141844, a genome-scale metabolic model of Thermovibrio ammonificans (strain DSM 15698 / JCM 12110 / HB-1): 2 reactions and 2 genes.
The model assigns no subsystems; reactions are grouped by the KEGG pathway of their KEGG reaction, so a group may be only a fragment of its pathway. Arrows are two-way because the pipeline did not curate directions.

1. 3-Indoleacetonitrile aminohydrolase, EC 3.5.5.1
   H(+) + indole-3-acetonitrile + 2 H2O <=> H(+) + NH4(+) + indole-3-acetate  (intracellular)
   Genes: MetaCyc_GI3X_781_MONOMER or MetaCyc_GI3X_1243_MONOMER

2. R04293
   H2O + quinolinate(2-) <=> cis,cis-2-amino-3-(3-oxoprop-1-enyl)but-2-enedioate  (intracellular)

Genes: MetaCyc_GI3X_781_MONOMER, MetaCyc_GI3X_1243_MONOMER

Subsystem: Tryptophan metabolism